Exchange and demand reactions in Methylobacillus flagellatus KT
Subsystem of Methylobacillus flagellatus KT (ModelSEED/ProjectNotebooks), a genome-scale metabolic model of Methylobacillus flagellatus KT. It holds 76 reactions.

Boundary reactions, extracellular space, both ways: Ala-Gln; NH3; Amylotriose; L-methionine R-oxide; Maltohexaose; Sulfate; L-alanylglycine; CO2; Spermidine; butanesulfonate; Gly-Phe; Maltose; Molybdate; Ala-Leu; gly-asn-L; H2S2O3; gly-glu-L; Hg2+; Arsenite; L-Lysine; L-Isoleucine; Citrate; K+; L-Leucine; met-L-ala-L; Phosphate; Nitrite; O2; L-Methionine S-oxide; L-Methionine; Urea; Arsenate; Nitrate; Gly-Leu; ethanesulfonate; Thiamin; Cl-; L-Cysteate; fe3; Cys-Gly; MOPS; H2O; gly-pro-L; Taurine; Gly-Tyr; Zn2+; ala-L-glu-L; Cu2+; L-Valine; Mg; Co2+; Cd2+; Ala-His; Palmitate; chromate; Isethionate; methanesulfonate; Myristic acid; ala-L-Thr-L; ala-L-asp-L; Pb; Gly-Gln; ocdca; Na+; Gly-Met; Ca2+; Sulfoacetate; Fe2+; Cbl; Gly-Cys; H+; gly-asp-L; Mn2+; D-Methionine; hexanesulfonate.

Boundary reactions, cytosol, both ways: Biomass.